One subsystem of AGORA2 Enterococcus faecium E0680, a genome-scale metabolic model of Enterococcus faecium E0680, version 2.01: 12 reactions and 12 genes.

- 5-Deoxyadenosine + H2O => 5-deoxyribose + Adenine in the cytosol. 5-deoxyadenosine nuclosidase, no gene assigned.
- L-arginine + H2O => L-citrulline + Ammonium in the cytosol. Arginine deiminase (EC 3.5.3.6), encoded by OGK_RS08535.
- ATP + CO2 + Ammonium <=> ADP + Carbamoyl phosphate + 2 H+ in the cytosol. Carbamate kinase (EC 2.7.2.2), encoded by OGK_RS08545.
- 2-Oxoglutarate + erythro-4-hydroxy-L-glutamate(1-) => 4-hydroxy-2-oxoglutarate(2-) + L-glutamate in the cytosol. L-Erythro-4-Hydroxyglutamate:2-Oxoglutarate Aminotransferase (EC 2.6.1.1), encoded by OGK_RS07355 or OGK_RS06480 or OGK_RS08075.
- 4-hydroxy-2-oxoglutarate(2-) <=> glyoxylate + Pyruvate in the cytosol. 2-dehydro-3-deoxy-phosphogluconate aldolase (EC 4.1.2.14), encoded by OGK_RS13135 and OGK_RS13135.
- ATP + L-glutamate => ADP + L-Glutamate 5-phosphate in the cytosol. glutamate 5-kinase (EC 2.7.2.11), encoded by 1138886.3.2083.peg.
- L-Glutamate 5-phosphate + H+ + NADPH <=> L-Glutamate 5-semialdehyde + NADP+ + phosphate in the cytosol. Glutamate-5-semialdehyde dehydrogenase, reversible (EC 1.2.1.41), encoded by 1138886.3.2084.peg.
- N(2)-acetyl-L-ornithine + L-glutamate <=> N-acetyl-L-glutamate(2-) + Ornithine in the cytosol. ornithine transacetylase (EC 2.3.1.35), encoded by 1138886.3.289_17.peg.
- Ornithine => Ammonium + L-proline in the cytosol. ornithine cyclodeaminase (EC 4.3.1.12), encoded by 1138886.3.270.peg.
- NADP+ + L-proline <=> 1-Pyrroline-5-carboxylate + 2 H+ + NADPH in the cytosol. L-ProlineNADP+ 5-oxidoreductase (EC 1.5.1.2), encoded by OGK_RS16430.
- NAD+ + L-proline => 1-Pyrroline-5-carboxylate + 2 H+ + NADH in the cytosol. L-ProlineNAD+ 5-Oxidoreductase (EC 1.5.1.2, 1.5.99.8), encoded by OGK_RS16430.
- 5-Methylthioadenosine + H2O => 5-Methylthio-D-ribose + Adenine in the cytosol. methylthioadenosine nucleosidase (EC 3.2.2.16), encoded by OGK_RS06420 and OGK_RS06420.

Genes: OGK_RS08535, OGK_RS08545, OGK_RS13135, OGK_RS07355, OGK_RS06480, OGK_RS08075, 1138886.3.2084.peg, 1138886.3.2083.peg, OGK_RS06420, 1138886.3.270.peg, 1138886.3.289_17.peg, OGK_RS16430

Subsystem: Arginine and proline metabolism